Organism: Saccharomyces cerevisiae
Category: Metabolite Pathway / Metabolic

Summary
The biosynthesis of cardiolipin (CL) begins in the endoplasmic reticulum. Glycerone phosphate interacts with an NADPH resulting in the release of NADP and glycerol 3-phosphate. Glycerol 3-phosphate reacts with glycerol-3-phosphate O-acyltransferase resulting in the release of 1-acyl-sn-glycerol 3-phosphate (lysophosphatidic acid or LysoPA). The resulting compound reacts with an acyl-CoA via lysophosphatidate acyltransferase, resulting in the release of a phosphatidic acid (PA or 1,2-diacyl-sn-glycerol 3-phosphate). Phosphatidic acid is transported to the mitochondrial outer membrane. Once in, it gets transported into the mitochondrial inner membrane. The phosphatidic acid reacts with cytidine triphosphate through a phosphatidate cytidyltransferase resulting in the release of a CDP-diacylglycerol (CDP-DG). The resulting compound reacts with a glycerol 3-phosphate through a CDP-diacylglycerol-glycerol-3-phosphate 3-phosphatidyltransferase resulting in the release of cytidine monophosphate and phosphatidylglycerophosphate (PGP). PGP reacts with phosphatidylglycerophosphatase GEP4 resulting in the release of phosphatidylglycerol (PG). PG reacts with a CDP-DG through a cardiolipin synthase resulting in the release of CL and cytidine monophosphate. Cardiolipin remodelling begins with the removal of an acyl chain to form 1-monolysocardiolipin (1-MLCL) via the lipase Cld1p. This is followed by the enzyme Taz1p transferring an acyl chain from a phospholipid (e.g. phosphatidylcholine) to reform cardiolipin.

Reactions
1. Hydrogen Ion + Glycerone phosphate + NADPH => NADP + Glycerol 3-phosphate
2. (2E)-Hexadecenoyl-CoA + Glycerol 3-phosphate => Coenzyme A + 1-palmitoylglycerol 3-phosphate; enzyme: Glycerol-3-phosphate O-acyltransferase (GPT2, SCT1)
3. Palmityl-CoA + 1-palmitoylglycerol 3-phosphate => Coenzyme A + PA(14:0/14:1(9Z)); enzyme: oleoyl-CoA: lysophosphatidate acyltransferase (LOA1, ALE1, TGL4, SLC1, TGL5)
4. Transport: PA(14:0/14:1(9Z)) [Mitochondrial Outer Membrane] => PA(14:0/14:1(9Z)) [Inner Membrane]; transporter: Ups1/Mdm35p heterodimer (UPS1, MDM35)
5. Transport: PA(14:0/14:1(9Z)) [Endoplasmic Reticulum] => PA(14:0/14:1(9Z)) [Mitochondrial Outer Membrane]; transporter: ERMES COMPLEX (MMM1, MDM12, MDM10, MDM34)
6. PA(14:0/14:1(9Z)) + Cytidine triphosphate + Hydrogen Ion => CDP-DG(14:0/14:1(9Z)) + Pyrophosphate; enzyme: Phosphatidate cytidylyltransferase (CDS1, TAM41); EC 2.7.7.41
7. CDP-DG(14:0/14:1(9Z)) + Glycerol 3-phosphate => Cytidine monophosphate + PGP(16:0/16:0) + Hydrogen Ion; enzyme: CDP-diacylglycerol--glycerol-3-phosphate 3-phosphatidyltransferase (PGS1); EC 2.7.8.5
8. Water + PGP(16:0/16:0) => PG(16:0/16:0) + Phosphate; enzyme: Phosphatidylglycerophosphatase GEP4, mitochondrial (GEP4); EC 3.1.3.27
9. CDP-DG(18:1(11Z)/24:0) + PG(16:0/16:0) => Cytidine monophosphate + Hydrogen Ion + CL(14:0/14:1(9Z)/18:1(11Z)/24:0); enzyme: Cardiolipin synthase (CMP-forming) (CRD1); EC 2.7.8.41
10. CL(14:0/14:1(9Z)/18:1(11Z)/24:0) => CL(14:0/14:1(9Z)/18:1(11Z)/24:0) (the change is not specified)
11. CL(14:0/14:1(9Z)/18:1(11Z)/24:0) => 1-MLCL(0:0/16:0/16:0/16:0); enzyme: lipase Cldp1 (CENPK1137D_3078)
12. 1-MLCL(0:0/16:0/16:0/16:0) => 2-MLCL(16:0/16:0/16:0/0:0)
13. 2-MLCL(16:0/16:0/16:0/0:0) => 2-MLCL(16:0/16:0/16:0/0:0) (the change is not specified)
14. 2-MLCL(16:0/16:0/16:0/0:0) => CL(14:0/14:1(9Z)/18:1(11Z)/24:0); enzyme: transacylase Taz1p (CENPK1137D_1833)

Proteins
Glycerol-3-phosphate O-acyltransferase 2 (GPT2, P36148); Glycerol-3-phosphate O-acyltransferase 1 (SCT1, P32784); acyl-CoA:lyso-phospholipid acyltransferase (ALE1, Q08548); Probable 1-acyl-sn-glycerol-3-phosphate acyltransferase (SLC1, P33333); Lipase 4 (TGL4, P36165); Lysophosphatidic acid:oleoyl-CoA acyltransferase 1 (LOA1, Q06508); Lipase 5 (TGL5, Q12043); CDP-diacylglycerol--glycerol-3-phosphate 3-phosphatidyltransferase (PGS1, P25578); Phosphatidate cytidylyltransferase, mitochondrial (TAM41, P53230); Phosphatidylglycerophosphatase GEP4, mitochondrial (GEP4, P38812); Protein UPS1, mitochondrial (UPS1, Q05776); Mitochondrial distribution and morphology protein 34 (MDM34, P53083); Phosphatidate cytidylyltransferase (CDS1, P38221); Mitochondrial distribution and morphology protein 35 (MDM35, O60200); Maintenance of mitochondrial morphology protein 1 (MMM1, P41800); Mitochondrial distribution and morphology protein 10 (MDM10, P18409); Mitochondrial distribution and morphology protein 12 (MDM12, Q92328); Cardiolipin synthase (CMP-forming) (CRD1, Q07560); lipase Cldp1 (CENPK1137D_3078, N1P9W4); transacylase Taz1p (CENPK1137D_1833, N1NWI7)

Metabolites
(2E)-Hexadecenoyl-CoA; 1-MLCL(0:0/16:0/16:0/16:0); 1-palmitoylglycerol 3-phosphate; 2-MLCL(16:0/16:0/16:0/0:0); CDP-DG(14:0/14:1(9Z)); CDP-DG(18:1(11Z)/24:0); CL(14:0/14:1(9Z)/18:1(11Z)/24:0); Coenzyme A; Cytidine monophosphate; Cytidine triphosphate; Glycerol 3-phosphate; Glycerone phosphate; Hydrogen Ion; NADP; NADPH; PA(14:0/14:1(9Z)); PG(16:0/16:0); PGP(16:0/16:0); Palmityl-CoA; Phosphate; Pyrophosphate; Water

References
PMID 8196651, PMID 7961476, PMID 15210723, PMID 7476212, PMID 8789261, PMID 9169874, PMID 11544256, PMID 8196765, PMID 24374639, PMID 7608137, PMID 1332308, PMID 8972579, PMID 8203164

Pathway: Cardiolipin Biosynthesis CL(14:0/14:1(9Z)/18:1(11Z)/24:0) (SMP0007762, PW008620)